One subsystem of filtered-Reactions.tbl (DriesClose/Validation-PaRMMoSaHN), a genome-scale metabolic model of an organism or community that the file does not name: 21 reactions and 10 genes.

1. ATP:acetate phosphotransferase, EC 2.7.2.1
   ATP + Acetate <=> ADP + Acetylphosphate  (cytosol)
   Genes: NOEMGP_01590
   KEGG R00315; MetaNetX MNXR95269

2. acetyl-CoA:phosphate acetyltransferase, EC 2.3.1.8
   Phosphate + Acetyl-CoA <=> CoA + Acetylphosphate  (cytosol)
   Genes: NOEMGP_01585
   KEGG R00230; MetaNetX MNXR103319

3. Ethanol:NAD+ oxidoreductase, EC 1.1.1.1
   NAD + Ethanol <=> H+ + NADH + Acetaldehyde  (cytosol)
   Genes: NOEMGP_11310 or NOEMGP_12045 or NOEMGP_12995
   KEGG R00754; MetaNetX MNXR95725

4. acetaldehyde:NAD+ oxidoreductase (CoA-acetylating), EC 1.2.1.10
   NAD + CoA + Acetaldehyde <=> H+ + NADH + Acetyl-CoA  (cytosol)
   Genes: NOEMGP_11310 or NOEMGP_12045 or NOEMGP_12995
   KEGG R00228; MetaNetX MNXR95210

5. Glycerol:NAD+ oxidoreductase, EC 1.1.1.1
   NAD + Glycerol <=> H+ + NADH + D-Glyceraldehyde  (cytosol)
   Genes: NOEMGP_01005 or NOEMGP_01010 or NOEMGP_06640 or NOEMGP_11310 or NOEMGP_12045 or NOEMGP_12995
   KEGG R01036; MetaNetX MNXR95709

6. butanal:NAD+ oxidoreductase (CoA-acylating), EC 1.2.1.57
   NAD + CoA + Butanal <=> H+ + NADH + Butyryl-CoA  (cytosol)
   Genes: NOEMGP_11310 or NOEMGP_12045 or NOEMGP_12995
   KEGG R01172; MetaNetX MNXR96320

7. Retinol:NAD+ oxidoreductase, EC 1.1.1.1
   NAD + Retinol <=> H+ + NADH + Retinal  (cytosol)
   Genes: NOEMGP_11310 or NOEMGP_12045 or NOEMGP_12995
   KEGG R02124; MetaNetX MNXR103439

8. Propane-1,3-diol:NAD+ 1-oxidoreductase, EC 1.1.1.1
   H+ + NADH + Propanal <=> NAD + Optal  (cytosol)
   Genes: NOEMGP_11310 or NOEMGP_12045 or NOEMGP_12995 or NOEMGP_14250 or NOEMGP_14885
   KEGG R02377; MetaNetX MNXR95727

9. Phenylethylalcohol:NAD+ oxidoreductase, EC 1.1.1.1
   NAD + 2-phenylethanol <=> H+ + NADH + alpha-Tolualdehyde  (cytosol)
   Genes: NOEMGP_11310 or NOEMGP_12045 or NOEMGP_12995
   KEGG R02611; MetaNetX MNXR95722

10. 4-Hydroxyphenylethanol:NAD+ oxidoreductase, EC 1.1.1.1
   NAD + Tyrosol <=> H+ + NADH + 4-Hydroxyphenylacetaldehyde  (cytosol)
   Genes: NOEMGP_11310 or NOEMGP_12045 or NOEMGP_12995
   KEGG R04304; MetaNetX MNXR108795

11. rxn03282, EC 1.1.1.1
   NAD + 5beta-Cholestane-3alpha,7alpha,26-triol <=> H+ + NADH + 3alpha,7alpha-Dihydroxy-5beta-cholestan-26-al  (cytosol)
   Genes: NOEMGP_11310 or NOEMGP_12045 or NOEMGP_12995
   KEGG R04805; MetaNetX MNXR109129

12. 3,4-Dihydroxyphenylethyleneglycol:NAD+ oxidoreductase, EC 1.1.1.1
   NAD + 3,4-Dihydroxyphenylethyleneglycol <=> H+ + NADH + 3,4-Dihydroxymandelaldehyde  (cytosol)
   Genes: NOEMGP_11310 or NOEMGP_12045 or NOEMGP_12995
   KEGG R04880; MetaNetX MNXR94833

13. 3-Methylbutanol:NAD(P) oxidoreductase, EC 1.1.1.1
   NAD + Isoamyl alcohol <=> H+ + NADH + 3-Methylbutanal  (cytosol)
   Genes: NOEMGP_11310 or NOEMGP_12045 or NOEMGP_12995
   MetaNetX MNXR95720

14. 1-hydroxymethylnaphthalene:NAD+ oxidoreductase, EC 1.1.1.1
   NAD + 1-Naphthalenemethanol <=> H+ + NADH + 1-Naphthaldehyde  (cytosol)
   Genes: NOEMGP_11310 or NOEMGP_12045 or NOEMGP_12995
   KEGG R06917; MetaNetX MNXR110642

15. (2-naphthyl)methanol:NAD+ oxidoreductase, EC 1.1.1.1
   NAD + (2-Naphthyl)methanol <=> H+ + NADH + 2-Naphthaldehyde  (cytosol)
   Genes: NOEMGP_11310 or NOEMGP_12045 or NOEMGP_12995
   KEGG R06927; MetaNetX MNXR110652

16. Trichloroethanol:NAD+ oxidoreductase, EC 1.1.1.1
   H+ + NADH + Chloral hydrate => H2O + NAD + Trichloroethanol  (cytosol)
   Genes: NOEMGP_11310 or NOEMGP_12045 or NOEMGP_12995
   KEGG R07105; MetaNetX MNXR110813

17. alcophosphamide:NAD+ oxidoreductase, EC 1.1.1.1
   H+ + NADH + Aldophosphamide <=> NAD + Alcophosphamide  (cytosol)
   Genes: NOEMGP_11310 or NOEMGP_12045 or NOEMGP_12995
   KEGG R08281; MetaNetX MNXR111836

18. 2-phenyl-1,3-propanediol monocarbamate:NAD+ oxidoreductase, EC 1.1.1.1
   NAD + 2-Phenyl-1,3-propanediol monocarbamate <=> H+ + NADH + 3-Carbamoyl-2-phenylpropionaldehyde  (cytosol)
   Genes: NOEMGP_11310 or NOEMGP_12045 or NOEMGP_12995
   KEGG R08306; MetaNetX MNXR111858

19. 4-hydroxy-5-phenyltetrahydro-1,3-oxazin-2-one:NAD+ oxidoreductase, EC 1.1.1.1
   NAD + 4-Hydroxy-5-phenyltetrahydro-1,3-oxazin-2-one <=> H+ + NADH + 5-Phenyl-1,3-oxazinane-2,4-dione  (cytosol)
   Genes: NOEMGP_11310 or NOEMGP_12045 or NOEMGP_12995
   KEGG R08310; MetaNetX MNXR111862

20. trans-3-Chloro-2-propene-1-ol:NAD+ oxidoreductase, EC 1.1.1.1
   NAD + trans-3-Chloro-2-propene-1-ol <=> H+ + NADH + 3-Chloroallyl aldehyde  (cytosol)
   Genes: NOEMGP_11310 or NOEMGP_12045 or NOEMGP_12995
   KEGG R05233; MetaNetX MNXR109409

21. cis-3-Chloro-2-propene-1-ol:NAD+ oxidoreductase, EC 1.1.1.1
   NAD + cis-3-Chloro-2-propene-1-ol <=> H+ + NADH + cis-3-Chloroallyl aldehyde  (cytosol)
   Genes: NOEMGP_11310 or NOEMGP_12045 or NOEMGP_12995
   KEGG R05234; MetaNetX MNXR109410

Subsystem: acetylene degradation